Citrate cycle (TCA cycle) in an organism or community that the file does not name
Subsystem of Eubacterium_5 (cgj-tang/MAMBO_MCMC_run), a genome-scale metabolic model of an organism or community that the file does not name. It holds 6 reactions and 6 genes.
The model file names no subsystems; reactions are grouped by the subsystem or pathway that their identifiers have in BiGG, VMH, KEGG or MetaCyc, so a group may be only a fragment of its pathway.

reaction | equation | compartment | EC | gene rule | PMID
rxn00248_c0: (S)-malate:NAD+ oxidoreductase | NAD + L-Malate <=> NADH + Oxaloacetate + H+ | cytosol_0 | 1.1.1.299, 1.1.1.37 | kb|g.1781.peg.1718 | -
rxn00256_c0: Citrate oxaloacetate-lyase ((pro-3S)-CH2COO- -> acetyl-CoA) | H2O + Acetyl-CoA + Oxaloacetate => CoA + H+ + Citrate | cytosol_0 | 2.3.3.1, 2.3.3.16, 2.3.3.3 | kb|g.1781.peg.1073 | -
rxn00974_c0: citrate hydro-lyase | Citrate <=> H2O + cis-Aconitate | cytosol_0 | 4.2.1.3, 4.2.1.4 | unknown gene and (kb|g.1781.peg.1427) | -
rxn01388_c0: isocitrate hydro-lyase | Isocitrate <=> H2O + cis-Aconitate | cytosol_0 | 4.2.1.3 | unknown gene and (kb|g.1781.peg.1427) | -
rxn00799_c0: (S)-Malate hydro-lyase | L-Malate <=> H2O + Fumarate | cytosol_0 | 4.2.1.2 | kb|g.1781.peg.112 | -
rxn00285_c0: Succinate:CoA ligase (ADP-forming) | ATP + CoA + Succinate <=> ADP + Phosphate + Succinyl-CoA | cytosol_0 | 6.2.1.5 | (kb|g.1781.peg.506) and (kb|g.1781.peg.776) | -

Genes: kb|g.1781.peg.1718, kb|g.1781.peg.1427, kb|g.1781.peg.112, kb|g.1781.peg.1073, kb|g.1781.peg.506, kb|g.1781.peg.776